One subsystem of AGORA2 Escherichia coli EC4196, a genome-scale metabolic model of Escherichia coli EC4196, version 2.01: 8 reactions and 7 genes.

1. (S)-3-Hydroxybutanoyl-coa[c] 3-epimerase, EC 5.1.2.3
   (S)-3-hydroxybutanoyl-CoA(4-) ⇌ (R)-3-hydroxybutanoyl-CoA(4-)  (cytosol)
   Genes: (ECEC4196_RS10980 or ECEC4196_RS03180) or (ECEC4196_RS10980 or ECEC4196_RS03180)
   MetaNetX MNXR6494

2. Acetyl-CoA:acetoacetyl-CoA transferase, reversible, EC 2.8.3.8
   Acetoacetyl-CoA + Acetate ⇌ Acetoacetate + Acetyl-CoA  (cytosol)
   Genes: ECEC4196_RS15295 and ECEC4196_RS15295
   MetaNetX MNXR340

3. Acetyl-CoA:butyrate-CoA transferase, reversible, EC 2.8.3.8
   Acetate + Butanoyl-CoA ⇌ Acetyl-CoA + Butyrate  (cytosol)
   Genes: ECEC4196_RS15295 and ECEC4196_RS15295
   MetaNetX MNXR980

4. glutaryl-CoA dehydrogenase, EC 1.3.8.6
   FAD + glutaryl-CoA(5-) + H+ → crotonoyl-CoA(4-) + CO2 + FADH2  (cytosol)
   MetaNetX MNXR83034

5. acyl-CoA dehydrogenase (butanoyl-CoA), EC 1.3.8.1
   crotonoyl-CoA(4-) + H+ + NADH ⇌ Butanoyl-CoA + NAD+  (cytosol)
   Genes: ECEC4196_RS24320
   MetaNetX MNXR410

6. malate decarboxylating oxidoreductase (decarboxylating), EC 1.1.1.83
   D-Malate + NAD+ → CO2 + NADH + Pyruvate  (cytosol)
   Genes: ECEC4196_RS14755 and ECEC4196_RS14755
   MetaNetX MNXR3382

7. succinate-semialdehyde dehydrogenase (NAD), reversible, EC 1.2.1.16, 1.2.1.24
   H2O + NAD+ + Succinic semialdehyde ⇌ 2 H+ + NADH + Succinate  (cytosol)
   Genes: ECEC4196_RS16295
   MetaNetX MNXR4909

8. succinate-semialdehyde dehydrogenase (NADP), reversible, EC 1.2.1.16
   H2O + NADP+ + Succinic semialdehyde ⇌ 2 H+ + NADPH + Succinate  (cytosol)
   Genes: ECEC4196_RS09270
   MetaNetX MNXR4910

Genes: ECEC4196_RS10980, ECEC4196_RS03180, ECEC4196_RS15295, ECEC4196_RS24320, ECEC4196_RS14755, ECEC4196_RS16295, ECEC4196_RS09270

Subsystem: Butanoate metabolism